One subsystem of AGORA2 Escherichia coli DEC15C, a genome-scale metabolic model of Escherichia coli DEC15C, version 2.01: 6 reactions and 6 genes.

reaction | equation | compartment | EC | gene rule | PMID
UDP-apiose:apigenin 7-O-beta-D-glucoside 2-O-beta-D-apiofuranosyltransferase | Apigenin 7-O-beta-D-glucoside + UDP-apiose ⇌ Apigenin 7-O-[beta-D-apiosyl-(1->2)-beta-D-glucoside] + proton + UDP | cytosol | - | BE64_RS22485 | -
ATP:L-arabinose 1-phosphotransferase | L-arabinose + ATP ⇌ ADP + beta-L-Arabinose 1-phosphate | cytosol | - | WP_000144049.1 or BE64_RS03465 | -
a-galactosidase (melibiose) | Water + Melibiose → D-Galactose + D-glucose | cytosol | 3.2.1.22 | BE64_RS02160 | -
a-galactosidase (stachyose) | Water + Stachyose ⇌ D-Galactose + Raffinose | cytosol | 3.2.1.22 | BE64_RS02160 | -
Raffinose galactohydrolase | Water + Raffinose → D-Galactose + Sucrose | cytosol | 3.2.1.22 | BE64_RS02160 | -
sucrose hydrolyzing enzyme | Water + Sucrose → D-Fructose + D-glucose | cytosol | 3.2.1.26 | BE64_RS21020 or WP_000648992.1 | -

Subsystem: Plant polysaccharide degradation